Pentose and glucuronate interconversions in Lactobacillus taiwanensis
Subsystem of Lactobacillus taiwanensis strain 111w (Tjmoutinho/Lactobacillus), a genome-scale metabolic model of Lactobacillus taiwanensis. It holds 7 reactions and 8 genes.
The model file names no subsystems; reactions are grouped by the subsystem or pathway that their identifiers have in BiGG, VMH, KEGG or MetaCyc, so a group may be only a fragment of its pathway.

- Xylose <=> D-Lyxulose in the cytosol. D-xylose aldose-ketose-isomerase (EC 5.3.1.5), encoded by 508451_._13_._peg_._103.
- UTP + Glucose-1-phosphate <=> PPi + UDP-glucose in the cytosol. UTP:alpha-D-glucose-1-phosphate uridylyltransferase (EC 2.7.7.9), encoded by 508451_._13_._peg_._1602.
- H2O + Digalacturonate <=> 2 D-Galacturonate in the cytosol. rxn05122 (EC 3.2.1.67), encoded by 508451_._13_._peg_._842.
- L-ribulose-5-phosphate <=> L-Xylulose 5-phosphate in the cytosol. L-ribulose-5-phosphate 3-epimerase (EC 5.-.-.-, 5.1.3.1, 5.1.3.22), encoded by 508451_._13_._peg_._1851.
- NADP + L-Lyxitol <=> NADPH + H+ + L-Arabinose in the cytosol. L-Arabitol:NADP+ 1-oxidoreductase (EC 1.1.1.21), encoded by 508451_._13_._peg_._1544 or 508451_._13_._peg_._224.
- L-Arabinose <=> L-Ribulose in the cytosol. L-Arabinose aldose-ketose-isomerase (EC 5.3.1.4), encoded by 508451_._13_._peg_._109.
- L-Xylulose 1-phosphate <=> Glycerone-phosphate + Glycolaldehyde in the cytosol. L-xylulose 1-phosphate glycolaldehyde-lyase (glycerone-phosphate-forming) (EC 4.1.2.19), encoded by 508451_._13_._peg_._1781.